Cell wall biosynthesis in Shewanella baltica
Subsystem of Shewanella_baltica_S32_bc27_testmultiplegenomes (TheMEMOLab/SalmonMicrobialGenomeAtlas_SMGA), a genome-scale metabolic model of Shewanella baltica. It holds 43 reactions and 32 genes.

1. N-Acetyl-D-glucosamine(anhydrous)N-Acetylmuramyl-tripeptide amidase (AGM3PA)
   N-Acetyl-D-glucosamine(anhydrous)N-Acetylmuramyl-tripeptide + H2O => L-alanine-D-glutamate-meso-2,6-diaminoheptanedioate + N-Acetyl-D-glucosamine(anhydrous)N-Acetylmuramic acid  (cytosol)
   Genes: Shewanella_baltica_S32_bc27__testmultiplegenomes.RAST.CDS.4028 or (Shewanella_baltica_S32_bc27__testmultiplegenomes.RAST.CDS.586 or Shewanella_baltica_S32_bc27__testmultiplegenomes.RAST.CDS.587)

2. apolipoprotein N-acyltransferase (phosphatidylethanolamine, periplasm) (ALPATE160)
   applipoprotein + phosphatidylethanolamine (dihexadecanoyl, n-C16:0) <=> 2-Acyl-sn-glycero-3-phosphoethanolamine (n-C16:0) + H+ + Lipoprotein  (cytosol)
   Genes: Shewanella_baltica_S32_bc27__testmultiplegenomes.RAST.CDS.3455

3. apolipoprotein N-acyltransferase (phosphatidylglycerol, periplasm) (ALPATG160)
   applipoprotein + Phosphatidylglycerol (dihexadecanoyl, n-C16:0) <=> 2-Acyl-sn-glycero-3-phosphoglycerol (n-C16:0) + H+ + Lipoprotein  (cytosol)
   Genes: Shewanella_baltica_S32_bc27__testmultiplegenomes.RAST.CDS.3455

4. anhydrous-N-Acetylmuramyl-tripeptide amidase (AM3PA)
   1,6-anhydrous-N-Acetylmuramyl-tripeptide + H2O => L-alanine-D-glutamate-meso-2,6-diaminoheptanedioate + 1,6-anhydrous-N-Acetylmuramate  (cytosol)
   Genes: Shewanella_baltica_S32_bc27__testmultiplegenomes.RAST.CDS.4028 or (Shewanella_baltica_S32_bc27__testmultiplegenomes.RAST.CDS.587 or Shewanella_baltica_S32_bc27__testmultiplegenomes.RAST.CDS.586)

5. 1,6-anhydrous-N-Acetylmuramate kinase (ANHMK)
   1,6-anhydrous-N-Acetylmuramate + ATP + H2O => N-acetylmuramate 6-phosphate + ADP + H+  (cytosol)
   Genes: Shewanella_baltica_S32_bc27__testmultiplegenomes.RAST.CDS.1208

6. anhydrous-N-Acetylmuramyl-tetrapeptide amidase (AM4PA)
   1,6-anhydrous-N-Acetylmuramyl-tetrapeptide + H2O => L-alanine-D-glutamate-meso-2,6-diaminoheptanedioate-D-alanine + 1,6-anhydrous-N-Acetylmuramate  (cytosol)
   Genes: Shewanella_baltica_S32_bc27__testmultiplegenomes.RAST.CDS.4028 or (Shewanella_baltica_S32_bc27__testmultiplegenomes.RAST.CDS.587 or Shewanella_baltica_S32_bc27__testmultiplegenomes.RAST.CDS.586)

7. UDP-N-acetylmuramate:L-alanyl-gamma-D-glutamyl-meso-diaminopimelate-D-alanine ligase (UM4PL)
   L-alanine-D-glutamate-meso-2,6-diaminoheptanedioate-D-alanine + ATP + UDP-N-acetylmuramate => ADP + H+ + phosphate + UDP-N-acetylmuramoyl-L-alanyl-D-gamma-glutamyl-meso-2,6-diaminopimelate-D-alanine  (cytosol)
   Genes: Shewanella_baltica_S32_bc27__testmultiplegenomes.RAST.CDS.3702

8. CDP-glycerol polyglycerophosphate glycerophosphotransferase (CDPGLYCGPT)
   N-Acetyl-beta-D-mannosaminyl-1,4-N-acetyl-D- glucosaminyldiphosphoundecaprenol + 45 CDPglycerol <=> 45 CMP + 45 H+ + Prenol-45n teichoic acid  (cytosol)
   Genes: Shewanella_baltica_S32_bc27__testmultiplegenomes.RAST.CDS.2736 or Shewanella_baltica_S32_bc27__testmultiplegenomes.RAST.CDS.2737

9. glucosamine-1-phosphate N-acetyltransferase (G1PACT), EC 2.3.1.157, 2.3.1.4
   Acetyl-CoA + D-Glucosamine 1-phosphate => N-Acetyl-D-glucosamine 1-phosphate + CoA + H+  (cytosol)
   Genes: Shewanella_baltica_S32_bc27__testmultiplegenomes.RAST.CDS.4469 and Shewanella_baltica_S32_bc27__testmultiplegenomes.RAST.CDS.4469

10. glutamine synthetase (uaaAgld) (GLNSP1), EC 6.3.1.2
   ATP + Ammonium + Undecaprenyl-diphospho-N-acetylmuramoyl-(N-acetylglucosamine)-L-alanyl-D-glutamyl-L-lysyl-D-alanyl-D-alanine => ADP + H+ + phosphate + Undecaprenyl-diphospho-N-acetylmuramoyl-(N-acetylglucosamine)-L-alanyl-D-glutaminyl-L-lysyl-D-alanyl-D-alanine  (cytosol)
   Genes: Shewanella_baltica_S32_bc27__testmultiplegenomes.RAST.CDS.2118 or Shewanella_baltica_S32_bc27__testmultiplegenomes.RAST.CDS.322

11. Hexadecanoyl(palmitoyl)-glycerol-3-phosphate O-acyltransferase (HDG3PACT)
   Glycerol 3-phosphate + fa6coa,Iso-C16:0 CoA Isohexadecanoyl-CoA <=> 1-hexadecanoyl-sn-glycerol 3-phosphate + CoA  (cytosol)
   Genes: Shewanella_baltica_S32_bc27__testmultiplegenomes.RAST.CDS.4295

12. murein D,D-carboxypeptidase (murein5px4p) (periplasm) (MDDCP1)
   H2O + two disacharide linked murein units, pentapeptide crosslinked tetrapeptide (A2pm->D-ala) (middle of chain) <=> D-alanine + two disacharide linked murein units, tetrapeptide corsslinked tetrapeptide (A2pm->D-ala) (middle of chain)  (cytosol)
   Genes: Shewanella_baltica_S32_bc27__testmultiplegenomes.RAST.CDS.3469 or Shewanella_baltica_S32_bc27__testmultiplegenomes.RAST.CDS.2364

13. murein D,D-carboxypeptidase (murein5p4p) (periplasm) (MDDCP4)
   H2O + two linked disacharide pentapeptide and tetrapeptide murein units (uncrosslinked, middle of chain) <=> D-alanine + two linked disacharide tetrapeptide murein units (uncrosslinked, middle of chain)  (cytosol)
   Genes: Shewanella_baltica_S32_bc27__testmultiplegenomes.RAST.CDS.3469 or Shewanella_baltica_S32_bc27__testmultiplegenomes.RAST.CDS.2364

14. murein D,D-endopeptidase (murein4px4px4p) (periplasm) (MDDEP4)
   H2O + three disacharide linked murein units (tetrapeptide crosslinked tetrapeptide (A2pm->D-ala) & tetrapeptide corsslinked tetrapepti... <Preview truncated at 128 characters> <=> three disacharide linked murein units (tetrapeptide crosslinked tetrapeptide (A2pm->D-ala), one uncrosslinked tetrapaptide) (mid... <Preview truncated at 128 characters>  (cytosol)
   Genes: Shewanella_baltica_S32_bc27__testmultiplegenomes.RAST.CDS.2364 or Shewanella_baltica_S32_bc27__testmultiplegenomes.RAST.CDS.3469

15. phosphoglucosamine mutase (PGAMT), EC 5.4.2.10
   D-Glucosamine 1-phosphate <=> D-Glucosamine 6-phosphate  (cytosol)
   Genes: Shewanella_baltica_S32_bc27__testmultiplegenomes.RAST.CDS.3051 or Shewanella_baltica_S32_bc27__testmultiplegenomes.RAST.CDS.3433

16. Stearoyl-glycerol-3-phosphate O-acyltransferase (SGAT)
   Glycerol 3-phosphate + Stearoyl-CoA (n-C18:0CoA) => 1-octadecanoyl-sn-glycerol 3-phosphate + CoA  (cytosol)
   Genes: Shewanella_baltica_S32_bc27__testmultiplegenomes.RAST.CDS.4295

17. Tetradecanoyl-CoA(myristoyl)-glycerol-3-phosphate O-acyltransferase (TDG3PACT)
   Glycerol 3-phosphate + Tetradecanoyl-CoA (n-C14:0CoA) <=> 1-tetradecanoyl-sn-glycerol 3-phosphate + CoA  (cytosol)
   Genes: Shewanella_baltica_S32_bc27__testmultiplegenomes.RAST.CDS.4295

18. DTDP-4-Dehydrorhamnose 3, 5-Epimerase (TDPDRE), EC 5.1.3.13
   dTDP-4-dehydro-6-deoxy-alpha-D-glucose(2-) => dTDP-4-dehydro-6-deoxy-L-mannose(2-)  (cytosol)
   Genes: Shewanella_baltica_S32_bc27__testmultiplegenomes.RAST.CDS.3045 or Shewanella_baltica_S32_bc27__testmultiplegenomes.RAST.CDS.4433

19. dTDP-6-deoxy-L-mannose:NADP+ 4-oxidoreductase (TDPDRR2)
   GDP-L-rhamnose + NADP+ <=> GDP-4-oxo-L-rhamnose + H+ + NADPH  (cytosol)
   Genes: Shewanella_baltica_S32_bc27__testmultiplegenomes.RAST.CDS.1494 or Shewanella_baltica_S32_bc27__testmultiplegenomes.RAST.CDS.3989 or Shewanella_baltica_S32_bc27__testmultiplegenomes.RAST.CDS.4434

20. myristoyl-lipoteichoic acid synthesis (n=24), linked, unsubstituted (TECA1S140)
   24 CDPglycerol + Diglucosyl-1,2 dimyristoylglycerol <=> 24 CMP + 24 H+ + Myristoyllipoteichoic acid (n=24), linked, unsubstituted  (cytosol)
   Genes: Shewanella_baltica_S32_bc27__testmultiplegenomes.RAST.CDS.2737 or Shewanella_baltica_S32_bc27__testmultiplegenomes.RAST.CDS.2736

21. palmitoyl-lipoteichoic acid synthesis (n=24), linked, unsubstituted (TECA1S160)
   24 CDPglycerol + Diglucosyl-1,2 dipalmitoylglycerol <=> 24 CMP + 24 H+ + Palmitoyllipoteichoic acid (n=24), linked, unsubstituted  (cytosol)
   Genes: Shewanella_baltica_S32_bc27__testmultiplegenomes.RAST.CDS.2737 or Shewanella_baltica_S32_bc27__testmultiplegenomes.RAST.CDS.2736

22. stearoyl-lipoteichoic acid synthesis (n=24), linked, unsubstituted (TECA1S180)
   24 CDPglycerol + Diglucosyl-1,2 distearoylglycerol <=> 24 CMP + 24 H+ + Stearoyllipoteichoic acid (n=24), linked, unsubstituted  (cytosol)
   Genes: Shewanella_baltica_S32_bc27__testmultiplegenomes.RAST.CDS.2737 or Shewanella_baltica_S32_bc27__testmultiplegenomes.RAST.CDS.2736

23. anteisopentadecanoyl-lipoteichoic acid synthesis (n=24), linked, unsubstituted (TECA1SAI15)
   24 CDPglycerol + Diglucosyl-1,2 dianteisopentadecanoylglycerol <=> Anteisopentadecanoyllipoteichoic acid (n=24), linked, unsubstituted + 24 CMP + 24 H+  (cytosol)
   Genes: Shewanella_baltica_S32_bc27__testmultiplegenomes.RAST.CDS.2736 or Shewanella_baltica_S32_bc27__testmultiplegenomes.RAST.CDS.2737

24. anteisoheptadecanoyl-lipoteichoic acid synthesis (n=24), linked, unsubstituted (TECA1SAI17)
   24 CDPglycerol + Diglucosyl-1,2 dianteisoheptadecanoylglycerol <=> Anteisoheptadecanoyllipoteichoic acid (n=24), linked, unsubstituted + 24 CMP + 24 H+  (cytosol)
   Genes: Shewanella_baltica_S32_bc27__testmultiplegenomes.RAST.CDS.2736 or Shewanella_baltica_S32_bc27__testmultiplegenomes.RAST.CDS.2737

25. isotetradecanoyl-lipoteichoic acid synthesis (n=24), linked, unsubstituted (TECA1SI14)
   24 CDPglycerol + Diglucosyl-1,2 diisotetradecanoylglycerol <=> 24 CMP + 24 H+ + Isotetradecanoyllipoteichoic acid (n=24), linked, unsubstituted  (cytosol)
   Genes: Shewanella_baltica_S32_bc27__testmultiplegenomes.RAST.CDS.2736 or Shewanella_baltica_S32_bc27__testmultiplegenomes.RAST.CDS.2737

26. isopentadecanoyl-lipoteichoic acid synthesis (n=24), linked, unsubstituted (TECA1SI15)
   24 CDPglycerol + Diglucosyl-1,2 diisopentadecanoylglycerol <=> 24 CMP + 24 H+ + Isopentadecanoyllipoteichoic acid (n=24), linked, unsubstituted  (cytosol)
   Genes: Shewanella_baltica_S32_bc27__testmultiplegenomes.RAST.CDS.2736 or Shewanella_baltica_S32_bc27__testmultiplegenomes.RAST.CDS.2737

27. isohexadecanoyl-lipoteichoic acid synthesis (n=24), linked, unsubstituted (TECA1SI16)
   24 CDPglycerol + Diglucosyl-1,2 diisohexadecanoylglycerol <=> 24 CMP + 24 H+ + Isohexadecanoyllipoteichoic acid (n=24), linked, unsubstituted  (cytosol)
   Genes: Shewanella_baltica_S32_bc27__testmultiplegenomes.RAST.CDS.2736 or Shewanella_baltica_S32_bc27__testmultiplegenomes.RAST.CDS.2737

28. isoheptadecanoyl-lipoteichoic acid synthesis (n=24), linked, unsubstituted (TECA1SI17)
   24 CDPglycerol + Diglucosyl-1,2 diisoheptadecanoylglycerol <=> 24 CMP + 24 H+ + Isoheptadecanoyllipoteichoic acid (n=24), linked, unsubstituted  (cytosol)
   Genes: Shewanella_baltica_S32_bc27__testmultiplegenomes.RAST.CDS.2737 or Shewanella_baltica_S32_bc27__testmultiplegenomes.RAST.CDS.2736

29. UDP-N-acetylmuramoyl-L-alanyl-D-glutamyl-L-lysine:alanyl-D-alanine (UAAGLAA)
   D-Alanyl-D-alanine + ATP + UDP-N-acetylmuramoyl-L-alanyl-gamma-D-glutamyl-L-lysine <=> ADP + H+ + phosphate + UDP-N-acetylmuramoyl-L-alanyl-gamma-D-glutamyl-L-lysyl-D-alanyl-D-alanine  (cytosol)
   Genes: Shewanella_baltica_S32_bc27__testmultiplegenomes.RAST.CDS.424

30. phospho-N-acetylmuramoyl-pentapeptide-transferase (gamma-glutamate) (PAPPT2), EC 2.7.8.13
   UDP-N-acetylmuramoyl-L-alanyl-gamma-D-glutamyl-L-lysyl-D-alanyl-D-alanine + Undecaprenyl phosphate => Undecaprenyl-diphospho-N-acetylmuramoyl-L-alanyl-gamma-D-glutamyl-L-lysyl-D-alanyl-D-alanine + UMP  (cytosol)
   Genes: Shewanella_baltica_S32_bc27__testmultiplegenomes.RAST.CDS.425

31. UDP-N-acetylglucosamine-N-acetylmuramyl-(pentapeptide)pyrophosphoryl-undecaprenol N-acetylglucosamine transferase (UAGPT2), EC 2.4.1.227
   Undecaprenyl-diphospho-N-acetylmuramoyl-L-alanyl-gamma-D-glutamyl-L-lysyl-D-alanyl-D-alanine + UDP-N-acetyl-alpha-D-glucosamine(2-) => H+ + Undecaprenyl-diphospho-N-acetylmuramoyl-(N-acetylglucosamine)-L-alanyl-gamma-D-glutamyl-L-lysyl-D-alanyl-D-alanine + UDP  (cytosol)
   Genes: Shewanella_baltica_S32_bc27__testmultiplegenomes.RAST.CDS.428

32. glutamine synthetase (uaaGgla) (GLNSP2), EC 6.3.1.2, 6.3.5.-
   ATP + Ammonium + Undecaprenyl-diphospho-N-acetylmuramoyl-(N-acetylglucosamine)-L-alanyl-gamma-D-glutamyl-L-lysyl-D-alanyl-D-alanine => ADP + H+ + phosphate + Undecaprenyl-diphospho-N-acetylmuramoyl-(N-acetylglucosamine)-L-alanyl-D-isoglutaminyl-L-lysyl-D-alanyl-D-alanine  (cytosol)
   Genes: Shewanella_baltica_S32_bc27__testmultiplegenomes.RAST.CDS.322 or Shewanella_baltica_S32_bc27__testmultiplegenomes.RAST.CDS.2118

33. UDP-N-acetylenolpyruvoylglucosamine reductase (UAPGR), EC 1.3.1.98
   H+ + NADPH + UDP-N-acetyl-3-O-(1-carboxyvinyl)-D-glucosamine => NADP+ + UDP-N-acetylmuramate  (cytosol)
   Genes: Shewanella_baltica_S32_bc27__testmultiplegenomes.RAST.CDS.194

34. UDP-N-acetylmuramoyl-L-alanine synthetase (UAMAS), EC 6.3.2.8
   L-alanine + ATP + UDP-N-acetylmuramate => ADP + H+ + phosphate + UDP-N-acetylmuramoyl-L-alanine  (cytosol)
   Genes: Shewanella_baltica_S32_bc27__testmultiplegenomes.RAST.CDS.429

35. UDP-N-acetylmuramoyl-L-alanyl-D-glutamate synthetase (UAMAGS), EC 6.3.2.9
   ATP + D-Glutamate + UDP-N-acetylmuramoyl-L-alanine => ADP + H+ + phosphate + UDP-N-acetylmuramoyl-L-alanyl-D-glutamate  (cytosol)
   Genes: Shewanella_baltica_S32_bc27__testmultiplegenomes.RAST.CDS.426

36. UDP-N-acetylmuramoyl-L-alanyl-D-glutamyl-meso-2,6-diaminopimelate synthetase (UAAGDS), EC 6.3.2.13
   meso-2,6-Diaminoheptanedioate + ATP + UDP-N-acetylmuramoyl-L-alanyl-D-glutamate => ADP + H+ + phosphate + UDP-N-acetylmuramoyl-L-alanyl-D-gamma-glutamyl-meso-2,6-diaminopimelate  (cytosol)
   Genes: Shewanella_baltica_S32_bc27__testmultiplegenomes.RAST.CDS.423

37. UDP-N-acetylmuramoyl-L-alanyl-D-glutamyl-meso-2,6-diaminopimeloyl-D-alanyl-D-alanine synthetase (UGMDDS), EC 6.3.2.10
   D-Alanyl-D-alanine + ATP + UDP-N-acetylmuramoyl-L-alanyl-D-gamma-glutamyl-meso-2,6-diaminopimelate => ADP + H+ + phosphate + UDP-N-acetylmuramoyl-L-alanyl-D-glutamyl-meso-2,6-diaminopimeloyl-D-alanyl-D-alanine  (cytosol)
   Genes: Shewanella_baltica_S32_bc27__testmultiplegenomes.RAST.CDS.424

38. phospho-N-acetylmuramoyl-pentapeptide-transferase (meso-2,6-diaminopimelate) (PAPPT3), EC 2.7.8.13
   Undecaprenyl phosphate + UDP-N-acetylmuramoyl-L-alanyl-D-glutamyl-meso-2,6-diaminopimeloyl-D-alanyl-D-alanine => Undecaprenyl-diphospho-N-acetylmuramoyl-L-alanyl-D-glutamyl-meso-2,6-diaminopimeloyl-D-alanyl-D-alanine + UMP  (cytosol)
   Genes: Shewanella_baltica_S32_bc27__testmultiplegenomes.RAST.CDS.425

39. UDP-N-acetylglucosamine-N-acetylmuramyl-(pentapeptide)pyrophosphoryl-undecaprenol N-acetylglucosamine transferase (UAGPT3), EC 2.4.1.227
   UDP-N-acetyl-alpha-D-glucosamine(2-) + Undecaprenyl-diphospho-N-acetylmuramoyl-L-alanyl-D-glutamyl-meso-2,6-diaminopimeloyl-D-alanyl-D-alanine => H+ + Undecaprenyl-diphospho-N-acetylmuramoyl-(N-acetylglucosamine)-L-ala-D-glu-meso-2,6-diaminopimeloyl-D-ala-D-ala + UDP  (cytosol)
   Genes: Shewanella_baltica_S32_bc27__testmultiplegenomes.RAST.CDS.428

40. glutamine synthetase (uaagmda) (GLNSP3), EC 6.3.1.2
   ATP + Ammonium + Undecaprenyl-diphospho-N-acetylmuramoyl-(N-acetylglucosamine)-L-ala-D-glu-meso-2,6-diaminopimeloyl-D-ala-D-ala => ADP + H+ + phosphate + Undecaprenyl-diphospho-N-acetylmuramoyl-(N-acetylglucosamine)-L-alanyl-D-glutaminyl-meso-2,6-diaminopimeloyl-D-alanyl-D-alanine  (cytosol)
   Genes: Shewanella_baltica_S32_bc27__testmultiplegenomes.RAST.CDS.2118 or Shewanella_baltica_S32_bc27__testmultiplegenomes.RAST.CDS.322

41. Peptidoglycan subunit synthesis (PEPGLY)
   Peptidoglycan polymer (n-1 subunits) + H+ + Undecaprenyl-diphospho-N-acetylmuramoyl-(N-acetylglucosamine)-L-ala-D-glu-meso-2,6-diaminopimeloyl-D-ala-D-ala => Peptidoglycan polymer (n subunits) + CO2 + Undecaprenyl diphosphate  (cytosol)
   Genes: Shewanella_baltica_S32_bc27__testmultiplegenomes.RAST.CDS.617 or Shewanella_baltica_S32_bc27__testmultiplegenomes.RAST.CDS.4193

42. undecaprenyl-diphosphatase (UDCPDP)
   H2O + Undecaprenyl diphosphate => H+ + phosphate + Undecaprenyl phosphate  (cytosol)
   Genes: Shewanella_baltica_S32_bc27__testmultiplegenomes.RAST.CDS.1191

43. URFGTT, EC 2.1.1.163, 2.1.1.201
   2-Octaprenyl-6-methoxy-1,4-benzoquinone + S-Adenosyl-L-methionine => 2-Octaprenyl-3-methyl-6-methoxy-1,4-benzoquinone + S-Adenosyl-L-homocysteine + H+  (cytosol)
   Genes: Shewanella_baltica_S32_bc27__testmultiplegenomes.RAST.CDS.4006

Genes: Shewanella_baltica_S32_bc27__testmultiplegenomes.RAST.CDS.4028, Shewanella_baltica_S32_bc27__testmultiplegenomes.RAST.CDS.586, Shewanella_baltica_S32_bc27__testmultiplegenomes.RAST.CDS.587, Shewanella_baltica_S32_bc27__testmultiplegenomes.RAST.CDS.3455, Shewanella_baltica_S32_bc27__testmultiplegenomes.RAST.CDS.1208, Shewanella_baltica_S32_bc27__testmultiplegenomes.RAST.CDS.2736, Shewanella_baltica_S32_bc27__testmultiplegenomes.RAST.CDS.2737, Shewanella_baltica_S32_bc27__testmultiplegenomes.RAST.CDS.4469, Shewanella_baltica_S32_bc27__testmultiplegenomes.RAST.CDS.2118, Shewanella_baltica_S32_bc27__testmultiplegenomes.RAST.CDS.322, Shewanella_baltica_S32_bc27__testmultiplegenomes.RAST.CDS.4295, Shewanella_baltica_S32_bc27__testmultiplegenomes.RAST.CDS.3469, Shewanella_baltica_S32_bc27__testmultiplegenomes.RAST.CDS.2364, Shewanella_baltica_S32_bc27__testmultiplegenomes.RAST.CDS.425, Shewanella_baltica_S32_bc27__testmultiplegenomes.RAST.CDS.617, Shewanella_baltica_S32_bc27__testmultiplegenomes.RAST.CDS.4193, Shewanella_baltica_S32_bc27__testmultiplegenomes.RAST.CDS.3051, Shewanella_baltica_S32_bc27__testmultiplegenomes.RAST.CDS.3433, Shewanella_baltica_S32_bc27__testmultiplegenomes.RAST.CDS.3045, Shewanella_baltica_S32_bc27__testmultiplegenomes.RAST.CDS.4433, Shewanella_baltica_S32_bc27__testmultiplegenomes.RAST.CDS.1494, Shewanella_baltica_S32_bc27__testmultiplegenomes.RAST.CDS.3989, Shewanella_baltica_S32_bc27__testmultiplegenomes.RAST.CDS.4434, Shewanella_baltica_S32_bc27__testmultiplegenomes.RAST.CDS.423, Shewanella_baltica_S32_bc27__testmultiplegenomes.RAST.CDS.424, Shewanella_baltica_S32_bc27__testmultiplegenomes.RAST.CDS.428, Shewanella_baltica_S32_bc27__testmultiplegenomes.RAST.CDS.426, Shewanella_baltica_S32_bc27__testmultiplegenomes.RAST.CDS.429, Shewanella_baltica_S32_bc27__testmultiplegenomes.RAST.CDS.194, Shewanella_baltica_S32_bc27__testmultiplegenomes.RAST.CDS.1191, Shewanella_baltica_S32_bc27__testmultiplegenomes.RAST.CDS.3702, Shewanella_baltica_S32_bc27__testmultiplegenomes.RAST.CDS.4006